# Cardiolipin Biosynthesis CL(8:0/8:0/18:2(9Z,11Z)/22:0) (PW290408)

Organism: Homo sapiens
Category: Metabolic

## Summary
Cardiolipin (CL) is an important component of the inner mitochondrial membrane where it constitutes about 20% of the total lipid composition. It is essential for the optimal function of numerous enzymes that are involved in mitochondrial energy metabolism (Wikipedia). Cardiolipin biosynthesis occurs mainly in the mitochondria, but there also exists an alternative synthesis route for CDP-diacylglycerol that takes place in the endoplasmic reticulum. This second route may supplement this pathway. All membrane-localized enzymes are coloured dark green in the image. First, dihydroxyacetone phosphate (or glycerone phosphate) from glycolysis is used by the cytosolic enzyme glycerol-3-phosphate dehydrogenase [NAD(+)] to synthesize sn-glycerol 3-phosphate. Second, the mitochondrial outer membrane enzyme glycerol-3-phosphate acyltransferase esterifies an acyl-group to the sn-1 position of sn-glycerol 3-phosphate to form 1-acyl-sn-glycerol 3-phosphate (lysophosphatidic acid or LPA). Third, the enzyme 1-acyl-sn-glycerol-3-phosphate acyltransferase converts LPA into phosphatidic acid (PA or 1,2-diacyl-sn-glycerol 3-phosphate) by esterifying an acyl-group to the sn-2 position of the glycerol backbone. PA is then transferred to the inner mitochondrial membrane to continue cardiolipin synthesis. Fourth, magnesium-dependent phosphatidate cytidylyltransferase catalyzes the conversion of PA into CDP-diacylglycerol. Fifth, CDP-diacylglycerol--glycerol-3-phosphate 3-phosphatidyltransferase synthesizes phosphatidylglycerophosphate (PGP). Sixth, phosphatidylglycerophosphatase and protein-tyrosine phosphatase dephosphorylates PGP to form phosphatidylglycerol (PG). Last, cardiolipin synthase catalyzes the synthesis of cardiolipin by transferring a phosphatidyl group from a second CDP-diacylglycerol to PG. It requires a divalent metal cation cofactor.

## Proteins
Glycerol-3-phosphate dehydrogenase [NAD(+)], cytoplasmic (GPD1, P21695); 1-Acyl-sn-glycerol-3-phosphate acyltransferase epsilon (AGPAT5, Q9NUQ2); Phosphatidate cytidylyltransferase 2 (CDS2, O95674); CDP-diacylglycerol--glycerol-3-phosphate 3-phosphatidyltransferase, mitochondrial (PGS1, Q32NB8); Phosphatidylglycerophosphatase and protein-tyrosine phosphatase 1 (PTPMT1, Q8WUK0); Cardiolipin synthase (CRLS1, Q9UJA2); Glycerol-3-phosphate acyltransferase

## Genes in the diagram
GPAM

## Metabolites
Coenzyme A; Cytidine monophosphate; Cytidine triphosphate; Dihydroxyacetone phosphate; Glycerol 3-phosphate; Hydrogen Ion; LysoPA(8:0/0:0); NAD; NADH; Octanoyl-CoA; PA(8:0/8:0); PG(16:0/16:0); Phosphate; Pyrophosphate; Water

## Reactions among these elements
1. Dihydroxyacetone phosphate + NADH => Glycerol 3-phosphate + NAD; catalyst: Glycerol-3-phosphate dehydrogenase [NAD(+)], cytoplasmic (GPD1)
2. Octanoyl-CoA + Glycerol 3-phosphate => Coenzyme A + LysoPA(8:0/0:0); catalyst: Glycerol-3-phosphate acyltransferase (GPAM)
3. LysoPA(8:0/0:0) + Octanoyl-CoA => Coenzyme A + PA(8:0/8:0); catalyst: 1-Acyl-sn-glycerol-3-phosphate acyltransferase epsilon

## References
PMID 16678169, PMID 21173190, PMID 22409430, PMID 16460752